Shigella flexneri 2a str. 2457T (ModelSEED/ProjectNotebooks), a genome-scale metabolic model of Shigella flexneri 2a str. 2457T: subsystems with one or two reactions
The model file names no subsystems; reactions are grouped by the subsystem or pathway that their identifiers have in BiGG, VMH, KEGG or MetaCyc, so a group may be only a fragment of its pathway.

- L-Aspartate4-semialdehyde + Pyruvate -> H+ + Dihydrodipicolinate + 2 H2O in the cytosol. L-Aspartate-4-semialdehyde hydro-lyase (adding pyruvate and (EC 4.2.1.52), encoded by peg_2286.
Subsystem: L-lysine biosynthesis I

- Undecaprenylphosphate + UDP-N-acetylglucosamine <-> UMP + Undecaprenyl diphospho N-acetyl-glucosamine in the cytosol. UDP-N-acetylglucosamine:undecaprenylphosphate N-acetylglucosamine -1-phosphate transferase (EC 2.7.8.33), encoded by peg_3350.
Subsystem: enterobacterial common antigen biosynthesis

- Glyceraldehyde3-phosphate + D-fructose-6-phosphate <-> D-Erythrose4-phosphate + D-Xylulose5-phosphate in the cytosol. D-Fructose 6-phosphate:D-glyceraldehyde-3-phosphate glycolaldehyde (EC 2.2.1.1), encoded by peg_2274 or peg_2677.
- Sedoheptulose 1,7-bisphosphate <-> D-Erythrose4-phosphate + Glycerone-phosphate in the cytosol. Sedoheptulose 1,7-bisphosphate D-glyceraldehyde-3-phosphate-lyase (EC 4.1.2.-, 4.1.2.13), encoded by peg_2662 or peg_1967.
Subsystem: Carbon fixation in photosynthetic organisms

- 2-Aminoadipate 6-semialdehyde -> delta1-Piperideine-6-L-carboxylate + H+ + H2O in the cytosol. 2-Aminoadipate 6-semialdehyde (EC 1.4.1.18), spontaneous (no gene).
Subsystem: Tropane, piperidine and pyridine alkaloid biosynthesis

- Isopentenyldiphosphate + Farnesyldiphosphate -> PPi + trans,trans,cis-Geranylgeranyl diphosphate in the cytosol. Farnesyl diphosphate:Isopentenyl diphosphate farnesyl transferase (EC 2.5.1.-), encoded by peg_160.
Subsystem: rubber biosynthesis

- Glycerone + Phosphoenolpyruvate <-> Pyruvate + Glycerone-phosphate in the cytosol. Phosphoenolpyruvate:glycerone phosphotransferase (EC 2.7.1.121), encoded by peg_1153 and peg_1152 and peg_1151.
Subsystem: glycerol degradation V

- Phosphate + Acetyl-CoA + H+ <-> Acetylphosphate + CoA in the cytosol. Acetyl-CoA:orthophosphate acetyltransferase (EC 2.3.1.8), encoded by peg_2152.
- Acetate + H+ + ATP <-> Acetylphosphate + ADP in the cytosol. ATP:acetate phosphotransferase (EC 2.7.2.1, 2.7.2.15), encoded by peg_2887 or peg_2151.
Subsystem: Taurine and hypotaurine metabolism

- Molybdate [extracellular space] + ATP [cytosol] + H2O [cytosol] -> Phosphate [cytosol] + Molybdate [cytosol] + H+ [cytosol] + ADP [cytosol]. molybdate transport via ABC system (EC 3.6.3.29, 3.A.1.8.-), encoded by peg_508 and peg_509 and peg_510.
Subsystem: molybdenum cofactor biosynthesis

- Pyruvate + Ubiquinone-8 + H2O -> CO2 + Acetate + Ubiquinol-8 in the cytosol. pyruvate oxidase (EC 1.2.2.2, 1.2.5.1), encoded by peg_784.
Subsystem: pyruvate to cytochrome bo oxidase electron transfer

- 4MOP + NAD + CoA <-> CO2 + NADH + Isovaleryl-CoA in the cytosol. 4-Methyl-2-oxopentanoate:NAD+ oxidoreductase (EC 1.2.1.25), encoded by GAP.
Subsystem: L-leucine degradation I

- gamma-butyrobetaine_C7H15NO2 [cytosol] + Carnitine [extracellular space] <-> Carnitine [cytosol] + gamma-butyrobetaine_C7H15NO2 [extracellular space]. Carnitine/butyrobetaine antiporter, encoded by peg_37.
Subsystem: L-carnitine degradation I

- L-Aspartate + H+ -> CO2 + beta-Alanine in the cytosol. L-Aspartate 1-carboxy-lyase (EC 4.1.1.11, 4.1.1.15), encoded by peg_125.
- beta-Alanine + Pantoate + ATP -> PPi + AMP + PAN in the cytosol. (R)-Pantoate:beta-alanine ligase (AMP-forming) (EC 6.3.2.1), encoded by peg_127.
Subsystem: beta-Alanine metabolism

- L-Glutamate + L-3-Cyanoalanine <-> gamma-Glutamyl-beta-cyanoalanine + H2O in the cytosol. (5-Glutamyl)-peptide:amino-acid 5-glutamyltransferase (EC 2.3.2.2), encoded by peg_3704.
Subsystem: Cyanoamino acid metabolism

- kdo2-lipid a + ADP-L-glycero-D-manno-heptose <-> heptosyl-kdo2-lipidA + ADP in the cytosol. heptosyltransferase I (LPS core synthesis) (EC 2.4.-.-), encoded by peg_3531.
- heptosyl-kdo2-lipidA + ADP-L-glycero-D-manno-heptose <-> heptosyl-heptosyl-kdo2-lipidA + ADP in the cytosol. heptosyltransferase II (LPS core synthesis) (EC 2.-.-.-), encoded by peg_3532.
Subsystem: Lipid A-core biosynthesis (E. coli K-12)

- H2O + Isochorismate -> 2,3-Dihydro-2,3-dihydroxybenzoate_C7H7O4 + Pyruvate in the cytosol. Isochorismate pyruvate-hydrolase (EC 3.3.2.1), encoded by peg_481.
- 2,3-Dihydro-2,3-dihydroxybenzoate_C7H7O4 + NAD <-> NADH + H+ + 2,3-Dihydroxybenzoate in the cytosol. 2,3-dihydro-2,3-dihydroxybenzoate:NAD+ oxidoreductase (EC 1.3.1.28), encoded by peg_482.
Subsystem: Biosynthesis of siderophore group nonribosomal peptides

- H2O + 4-Nitrophenyl phosphate -> Phosphate + H+ + PNP in the cytosol. 4-Nitrophenyl phosphate phosphohydrolase (EC 3.1.3.1, 3.1.3.2, 3.1.3.41), encoded by peg_233.
Subsystem: Aminobenzoate degradation

- NADH + H+ + Ubiquinone-8 -> NAD + Ubiquinol-8 in the cytosol. NADH dehydrogenase (ubiquinone-8 ) (EC 1.6.5.2, 1.6.5.3, 1.6.5.9), encoded by peg_1071.
- Succinate + Ubiquinone-8 <-> Fumarate + Ubiquinol-8 in the cytosol. succinate dehydrogenase (irreversible) (EC 1.3.5.1, 1.3.99.1), encoded by peg_3960 or peg_542 or peg_3957 or peg_3958 or peg_3959 or peg_543 or peg_544 or peg_545.
Subsystem: aerobic respiration I (cytochrome c)

- GAR + Formate + ATP -> N-Formyl-GAR + Phosphate + H+ + ADP in the cytosol. glycinamide ribonucleotide transformylase (EC 2.1.2.-), encoded by peg_1689.
Subsystem: superpathway of purine nucleotides de novo biosynthesis II

- Isopentenyldiphosphate + Geranylgeranyl diphosphate -> PPi + pendp in the cytosol. GGTT (EC 2.5.1.81), encoded by peg_2954.
Subsystem: ophiobolin F biosynthesis

- Glycerol-3-phosphate + Ubiquinone-8 -> Glycerone-phosphate + Ubiquinol-8 in the cytosol. glycerol-3-phosphate dehydrogenase (ubiquinone-8) (EC 1.1.5.3, 1.1.99.5), encoded by peg_3720 or peg_2104 or peg_2106 or peg_2105.
- 2-Demethylmenaquinone 8 + Glycerol-3-phosphate -> 2-Demethylmenaquinol 8 + Glycerone-phosphate in the cytosol. glycerol-3-phosphate dehydrogenase (demethylmenaquinone-8) (EC 1.1.5.3, 1.1.99.5), encoded by peg_3720 or peg_2104 or peg_2106 or peg_2105.
Subsystem: glycerol-3-phosphate to cytochrome bo oxidase electron transfer

- D-Lactate + Ubiquinone-8 <-> Pyruvate + Ubiquinol-8 in the cytosol. D-lactate dehydrogenase (EC 1.1.-.-, 1.1.2.4, 1.1.5.-), encoded by peg_2009.
Subsystem: superpathway of methylglyoxal degradation

- S-Dihydroorotate + Ubiquinone-8 -> Orotate + Ubiquinol-8 in the cytosol. dihydoorotic acid dehydrogenase (quinone8) (EC 1.3.3.1, 1.3.5.2), encoded by peg_911.
Subsystem: superpathway of histidine, purine, and pyrimidine biosynthesis

- L-Alanine <-> D-Alanine in the cytosol. L-Alanine racemase (EC 5.1.1.1), encoded by peg_1136 or peg_3071.
- ATP + 2 D-Alanine -> Phosphate + H+ + ADP + Ala-Ala in the cytosol. D-AlanineD-Alanine ligase (ADP-forming) (EC 6.3.2.4), encoded by peg_88 or peg_235.
Subsystem: D-Alanine metabolism

- NADP + D-glucose-6-phosphate <-> H+ + NADPH + 6-phospho-D-glucono-1-5-lactone in the cytosol. D-Glucose-6-phosphate:NADP+ 1-oxoreductase (EC 1.1.1.363, 1.1.1.49), encoded by peg_1692.
Subsystem: pentose phosphate pathway (oxidative branch) I

- NADH + (2E)-Hexenoyl-CoA + H+ -> Hexanoyl-CoA + NAD in the cytosol. acyl-CoA dehydrogenase (hexanoyl-CoA) (EC 1.3.1.44), encoded by peg_269.
Subsystem: pyruvate fermentation to hexanol (engineered)

- 2 O2- -> H2O2 + O2 in the cytosol. Superoxide:superoxide oxidoreductase (EC 1.15.1.1), encoded by peg_1601 or peg_3228.
Subsystem: superoxide radicals degradation

- H+ + ATP + CoA + ocdca -> PPi + strcoa + AMP in the cytosol. fatty-acid--CoA ligase (octadecanoate) (EC 6.2.1.3), encoded by peg_1461 or peg_1370 or peg_2758.
- H+ + ATP + Myristic acid + CoA -> PPi + AMP + Myristoyl-CoA in the cytosol. fatty-acid--CoA ligase (tetradecanoate) (EC 6.2.1.3), encoded by peg_1461 or peg_1370 or peg_2758.
Subsystem: long-chain fatty acid activation

- strcoa + Glycerol-3-phosphate -> 1-octadecanoyl-sn-glycerol 3-phosphate + CoA in the cytosol. stearoyl-glycerol-3-phosphate O-acyltransferase (EC 2.3.1.15), encoded by peg_1053 or peg_2836 or peg_3060.
Subsystem: superpathway of phospholipid biosynthesis I (bacteria)

- H2O + Inositol 1-phosphate -> Phosphate + L-Inositol + H+ in the cytosol. myo-Inositol 1-phosphate phosphahydrolase (EC 3.1.3.25), encoded by peg_2352.
- Inositol 4-phosphate + H2O -> Phosphate + L-Inositol + H+ in the cytosol. myo-Inositol 4-phosphate phosphahydrolase (EC 3.1.3.25), encoded by peg_2352.
Subsystem: Inositol phosphate metabolism

- S-Ribosylhomocysteine <-> Homocysteine + 4-5-dihydroxy-2-3-pentanedione in the cytosol. S-(5-deoxy-D-ribos-5-yl)-L-homocysteine homocysteine-lyase (EC 4.4.1.21), encoded by peg_2481.
Subsystem: S-adenosyl-L-methionine cycle I

- D-Arabinose5-phosphate <-> D-Ribulose5-phosphate in the cytosol. D-Arabinose-5-phosphate ketol-isomerase (EC 5.3.1.13), encoded by peg_2964.
Subsystem: superpathway of (Kdo)2-lipid A biosynthesis

- Arsenite [cytosol] <-> Arsenite [extracellular space]. arsenite transporter via uniport, encoded by peg_3642.
Subsystem: arsenic detoxification (mammals)

- Succinate + FAD <-> Fumarate + FADH2 in the cytosol. Succinate:(acceptor) oxidoreductase (EC 1.3.99.1), encoded by peg_3960 or peg_542 or peg_3957 or peg_3958 or peg_3959 or peg_543 or peg_544 or peg_545.
Subsystem: Carbon fixation pathways in prokaryotes

- H2O + L-Tryptophan -> NH3 + indol + Pyruvate in the cytosol. L-Tryotophan indole-lyase (deaminating) (EC 4.1.99.1), encoded by peg_3447.
Subsystem: Tryptophan metabolism

- H2O + Glucose-1-phosphate -> D-Glucose + Phosphate + H+ in the cytosol. D-Glucose-1-phosphate phosphohydrolase (EC 3.1.3.10), encoded by peg_968.
Subsystem: glucose and glucose-1-phosphate degradation

- NADH + FMN + H+ -> flavin_mononucleotide reduced_C17H22N4O9P + NAD in the cytosol. FMNH2:NAD+ oxidoreductase (EC 1.5.1.-, 1.5.1.29, 1.5.1.39), encoded by peg_902.
- FMN + H+ + NADPH -> flavin_mononucleotide reduced_C17H22N4O9P + NADP in the cytosol. FMNH2:NADP+ oxidoreductase (EC 1.5.1.-, 1.5.1.29, 1.5.1.38), encoded by peg_762 or peg_902.
Subsystem: Butirosin and neomycin biosynthesis

- Sedoheptulose7-phosphate + ATP <-> Sedoheptulose 1,7-bisphosphate + ADP in the cytosol. ATP:Sedoheptulose 7-phosphate 1-phosphotransferase (EC 2.7.1.11), encoded by peg_3219.
Subsystem: sedoheptulose bisphosphate bypass

- Phosphate [cytosol] + 4 H+ [extracellular space] + ADP [cytosol] <-> 3 H+ [cytosol] + ATP [cytosol] + H2O [cytosol]. ATP synthase (four protons for one ATP) (EC 3.6.3.14, 7.1.2.2), encoded by peg_3388 and peg_3389 and peg_3385 and peg_3386 and peg_3387 and peg_3391 and peg_3392 and peg_3393 and peg_3390.
Subsystem: ATP biosynthesis

- PPi + H2O -> 2 Phosphate + 2 H+ in the cytosol. Pyrophosphate phosphohydrolase (EC 3.6.1.1), encoded by peg_3913.
Subsystem: (aminomethyl)phosphonate degradation

- L-2-Amino-acetoacetate + H+ -> CO2 + Aminoacetone in the cytosol. L-2-amino-3-oxobutanoate decarboxylation (spontaneous), spontaneous (no gene).
Subsystem: aminopropanol phosphate biosynthesis II

- Glycerol [cytosol] <-> Glycerol [extracellular space]. glycerol transport in/out via diffusion reversible, encoded by peg_3209.
Subsystem: glycerol degradation I